Valine, leucine and isoleucine degradation in Moraxella catarrhalis
Subsystem of 480.217 (emmamglass/ProbioticsAndWomensHealth), a genome-scale metabolic model of Moraxella catarrhalis. It holds 17 reactions and 16 genes.
The model file names no subsystems; reactions are grouped by the subsystem or pathway that their identifiers have in BiGG, VMH, KEGG or MetaCyc, so a group may be only a fragment of its pathway.
Gene identifiers with a prefix, such as dex:HWD60_13890, appear to be sequence matches in KEGG and can belong to other species.

1. (S)-3-Hydroxyisobutyryl-CoA hydro-lyase (rxn02949_c), EC 4.2.1.17
   Methacrylyl-CoA + H2O <-> (S)-3-Hydroxyisobutyryl-CoA  (cytosol)
   Genes: dex:HWD60_13890 or anx:ACH33_09500 or mcat:MC25239_00129 or ncu:F0U83_08815

2. Unsaturated Acyl-Coa Hydratase (rxn37861_c), EC 4.2.1.17
   2-methyl-3-hydroxy-butyryl-CoA <-> Tiglyl-CoA + H2O  (cytosol)
   Genes: dex:HWD60_13890 or anx:ACH33_09500 or mcat:MC25239_00129 or ncu:F0U83_08815

3. Methylglutaconyl-Coa Hydratase (rxn32471_c), EC 4.2.1.18
   HMG-CoA <-> H2O + 3-Methylglutaconyl-CoA  (cytosol)
   Genes: atn:FM020_07995

4. L-3-Amino-isobutanoate:2-oxoglutarate aminotransferase (rxn02926_c), EC 2.6.1.22
   L-3-Amino-isobutyrate + 2-Oxoglutarate <-> 3-Oxo-2-methylpropanoate + L-Glutamate  (cytosol)
   Genes: pso:PSYCG_04580

5. Valine Transaminase (rxn38055_c), EC 2.6.1.42, 2.6.1.6
   2-Oxoglutarate + L-Valine <-> L-Glutamate + 3-Methyl-2-oxobutanoate  (cytosol)
   Genes: mct:MCR_1137

6. Isoleucine Transaminase (rxn38053_c), EC 2.6.1.42
   L-Isoleucine + 2-Oxoglutarate <-> L-Glutamate + 3MOP  (cytosol)
   Genes: mct:MCR_1137

7. BRANCHED-CHAINAMINOTRANSFERLEU-RXN (rxn38054_c), EC 2.6.1.42, 2.6.1.6, 2.6.1.67
   L-Leucine + 2-Oxoglutarate <-> L-Glutamate + 4MOP  (cytosol)
   Genes: mct:MCR_1137

8. 3-methyl-2-oxobutanoate dehydrogenase, 4-Methyl-2-oxopentanoate transforming (rxn35554_c), EC 1.2.4.4
   4MOP + TPP + H+ <-> 3-Methyl-1-hydroxybutyl-TPP + CO2  (cytosol)
   Genes: vbs:EGM51_15505

9. 3-methyl-2-oxobutanoate dehydrogenase, 3-Methyl-2-oxopentanoate transforming (rxn35553_c), EC 1.2.4.4
   TPP + H+ + 3MOP <-> 2-Methyl-1-hydroxybutyl-TPP + CO2  (cytosol)
   Genes: vbs:EGM51_15505

10. 3-methyl-2-oxobutanoate dehydrogenase (rxn35549_c), EC 1.2.4.4
   TPP + H+ + 3-Methyl-2-oxobutanoate <-> CO2 + 2-Methyl-1-hydroxypropyl-TPP  (cytosol)
   Genes: vbs:EGM51_15505

11. 3-methyl-2-oxobutanoate dehydrogenase, 2-Methyl-1-hydroxypropyl-ThPP transforming (rxn35551_c), EC 1.2.4.4
   2-Methyl-1-hydroxypropyl-TPP + Lipoamide <-> TPP + S-(2-Methylpropionyl)-dihydrolipoamide  (cytosol)
   Genes: vbs:EGM51_15505

12. Isovaleryl-Coa Dehydrogenase (rxn27956_c), EC 1.3.8.4, 1.3.99.10, 1.3.99.3
   Isovaleryl-CoA + FAD <-> FADH2 + Dimethylacryloyl-CoA  (cytosol)
   Genes: bme:BMEII0495 or rpb:RPB_4606 or abk:LX00_06970 or rpc:RPC_0737 or cvc:BKX93_22025

13. Enoyl-Coa Hydratase, 3-Hydroxyisovaleryl-Coa Forming (rxn35541_c), EC 4.2.1.17
   Dimethylacryloyl-CoA + H2O <-> 3-Hydroxyisovaleryl-CoA  (cytosol)
   Genes: dex:HWD60_13890 or anx:ACH33_09500 or mcat:MC25239_00129 or ncu:F0U83_08815

14. Beta-Methylcrotonyl-Coa Carboxylase (rxn27997_c), EC 6.4.1.4
   ATP + H2CO3 + Dimethylacryloyl-CoA -> 3-Methylglutaconyl-CoA + ADP + Phosphate + H+  (cytosol)
   Genes: mbl:AAX09_09970 or moi:MOVS_10530

15. (2S,3S)-3-hydroxy-2-methylbutanoyl-CoA:NAD+ oxidoreductase (rxn35545_c), EC 1.1.1.178, 1.1.1.35
   NAD + 2-methyl-3-hydroxy-butyryl-CoA <-> 2-Methylacetoacetyl-CoA + NADH + H+  (cytosol)
   Genes: mcat:MC25239_00129

16. Acetyl-Coa C-Acyltransferase (rxn33120_c), EC 2.3.1.16, 2.3.1.9
   CoA + 2-Methylacetoacetyl-CoA <-> Acetyl-CoA + Propionyl-CoA  (cytosol)
   Genes: mct:MCR_0092

17. 3-Hydroxy-2-methylpropanoate:NAD+ oxidoreductase (rxn35544_c), EC 1.1.1.31, 1.1.1.35
   (2R)-3-hydroxy-2-methylpropanoate + NAD <-> (2S)-2-methyl-3-oxopropanoate + NADH + H+  (cytosol)
   Genes: mcat:MC25239_00129

Genes: dex:HWD60_13890, anx:ACH33_09500, mcat:MC25239_00129, ncu:F0U83_08815, mbl:AAX09_09970, moi:MOVS_10530, atn:FM020_07995, vbs:EGM51_15505, pso:PSYCG_04580, bme:BMEII0495, rpb:RPB_4606, abk:LX00_06970, rpc:RPC_0737, cvc:BKX93_22025, mct:MCR_0092, mct:MCR_1137